ecoli (brunosate21-a11y/Metabolic-Modeling-Workflow.): Lysine metabolism
Organism: an organism or community that the file does not name
5 reactions and 4 genes.
The model file names no subsystems; reactions are grouped by the subsystem or pathway that their identifiers have in BiGG, VMH, KEGG or MetaCyc, so a group may be only a fragment of its pathway.

- 1,5-Diaminopentane + 2-Oxoglutarate => L-Glutamate + H2O + H+ + Piperideine in the cytosol. Cadaverine aminotranferase, no gene assigned. MetaNetX MNXR97139.
- 5-Aminopentanoate + 2-Oxoglutarate <=> L-Glutamate + 5-Oxopentanoate in the cytosol. 5-aminopentanoate:2-oxoglutarate aminotransferase (EC 2.6.1.48), encoded by NP_417148.1. Rhea 10212, 10213; KEGG R02274; MetaNetX MNXR95904.
- H2O + NAD+ + 5-Oxopentanoate <=> Glutarate + 2 H+ + NADH in the cytosol. Glutarate-semialdehyde:NAD+ oxidoreductase (EC 1.2.1.20), encoded by NP_417147.1. Rhea 12064, 12065; KEGG R02401; MetaNetX MNXR102248.
- 2-Oxoglutarate + Glutarate + O2 => (S)-2-Hydroxyglutarate + CO2 + Succinate in the cytosol. Glutarate hydroxylase, encoded by NP_417145.4.
- 2 H2O + NAD+ + Piperideine => 5-Aminopentanoate + H+ + NADH in the cytosol. Piperideine dehydrogenase (EC 1.5.1), encoded by NP_417594.3. MetaNetX MNXR103138.

Genes: NP_417148.1, NP_417145.4, NP_417147.1, NP_417594.3